# Naphthalene degradation - Bradyrhizobium genosp. L
KEGG pathway bgk00626
Organism: Bradyrhizobium genosp. L (Prokaryotes > Bacteria > Alphaproteobacteria > Bradyrhizobium)
The steps and any description are KEGG's general ones. This genome's genes are matched to them by orthology.
Class: Metabolism > Xenobiotics biodegradation and metabolism

Reactions
  1-Hydroxymethylnaphthalene => 1-Naphthaldehyde. 1-Hydroxymethylnaphthalene + NAD+ <=> 1-Naphthaldehyde + NADH + H+ (R06917, EC 1.1.1.1). Catalysed by alcohol dehydrogenase: IC762_10465, IC762_01760; S-(hydroxymethyl)glutathione dehydrogenase / alcohol dehydrogenase: IC762_25685, IC762_33140; alcohol dehydrogenase, propanol-preferring: IC762_15965.
  (2-Naphthyl)methanol => 2-Naphthaldehyde. (2-Naphthyl)methanol + NAD+ <=> 2-Naphthaldehyde + NADH + H+ (R06927, EC 1.1.1.1). Catalysed by alcohol dehydrogenase: IC762_10465, IC762_01760; S-(hydroxymethyl)glutathione dehydrogenase / alcohol dehydrogenase: IC762_25685, IC762_33140; alcohol dehydrogenase, propanol-preferring: IC762_15965.
